Vitamin b6 metabolism in Saccharomyces cerevisiae S288C
Subsystem of The Consensus Genome-Scale Metabolic Model of Yeast (cltorrealba/DC_dFBA_Zenteno), a genome-scale metabolic model of Saccharomyces cerevisiae S288C. It holds 12 reactions and 9 genes.

1. 4-hydroxy-L-threonine synthase, EC 4.2.3.1
   4-(phosphonooxy)-L-threonine + H2O => 4-hydroxy-L-threonine + phosphate  (cytoplasm)
   Genes: THR4 [YCR053W]
   Evidence: PMID 8082795

2. pyridoxine oxidase, EC 1.4.3.5
   oxygen + pyridoxine => hydrogen peroxide + pyridoxal  (cytoplasm)
   Genes: PDX3 [YBR035C]

3. pyridoxal oxidase, EC 1.4.3.5
   ammonium + 2 H2O + 0.5 oxygen + pyridoxal => 2 hydrogen peroxide + pyridoxamine  (cytoplasm)
   Genes: PDX3 [YBR035C]

4. pyridoxamine kinase
   ATP + pyridoxamine => ADP + H+ + pyridoxamine 5'-phosphate  (cytoplasm)
   Genes: BUD17 [YNR027W]

5. pyridoxamine 5'-phosphate oxidase, EC 1.4.3.5
   H2O + oxygen + pyridoxamine 5'-phosphate => ammonium + hydrogen peroxide + pyridoxal 5'-phosphate  (cytoplasm)
   Genes: PDX3 [YBR035C]

6. D-ribose 5-phosphate,D-glyceraldehyde 3-phosphate pyridoxal 5-phosphate-lyase (glutamine-hydrolyzing), EC 4.3.3.6, 3.5.1.2
   glyceraldehyde 3-phosphate + L-glutamine + aldehydo-D-ribose 5-phosphate <=> H+ + 3 H2O + L-glutamate + phosphate + pyridoxal 5'-phosphate  (cytoplasm)
   Genes: SNO3 [YFL060C] or SNO2 [YNL334C]
   Note: added after new annotation (PR #142) | MetaNetX ID curated (PR #220)

7. D-ribulose 5-phosphate,D-glyceraldehyde 3-phosphate pyridoxal 5-phosphate-lyase, EC 4.3.3.6, 3.5.1.2
   D-ribulose 5-phosphate + glyceraldehyde 3-phosphate + L-glutamine <=> H+ + 3 H2O + L-glutamate + phosphate + pyridoxal 5'-phosphate  (cytoplasm)
   Genes: SNZ3 [YFL059W] or SNZ2 [YNL333W]
   Note: added after new annotation (PR #142)

8. pyridoxamine phosphatase
   H2O + pyridoxamine 5'-phosphate => phosphate + pyridoxamine  (cytoplasm)

9. pyridoxal kinase
   ATP + pyridoxal => ADP + H+ + pyridoxal 5'-phosphate  (cytoplasm)
   Genes: BUD17 [YNR027W]

10. Pyridoxine:NADP+ 4-oxidoreductase, EC 1.1.1.65
   NADP(+) + pyridoxine <=> H+ + NADPH + pyridoxal  (cytoplasm)
   Genes: YPR127W
   Note: added after new annotation (PR #142)

11. pyridoxine kinase, EC 2.7.1.35
   ATP + pyridoxine => ADP + H+ + pyridoxine 5'-phosphate  (cytoplasm)
   Genes: BUD16 [YEL029C]

12. pyridoxine 5'-phosphate oxidase, EC 1.4.3.5
   oxygen + pyridoxine 5'-phosphate => hydrogen peroxide + pyridoxal 5'-phosphate  (cytoplasm)
   Genes: PDX3 [YBR035C]
   Note: rxnDirection curated (PR #227)

Genes: THR4, PDX3, BUD17, BUD16, SNO3, SNO2, SNZ3, SNZ2, YPR127W